Benzoate degradation in Peptoniphilus obesi ph1
Subsystem of 1118062.3 (emmamglass/ProbioticsAndWomensHealth), a genome-scale metabolic model of Peptoniphilus obesi ph1. It holds 3 reactions and 5 genes.
The model file names no subsystems; reactions are grouped by the subsystem or pathway that their identifiers have in BiGG, VMH, KEGG or MetaCyc, so a group may be only a fragment of its pathway.
The model names genes by KEGG entries, such as ptq:P700755_000762. These are probably homologs, not this organism's own genes.

1. 4-Carboxymethylbut-3-en-4-olide enol-lactonohydrolase, EC 3.1.1.24
   3-oxoadipate-enol-lactone + H2O ⇌ 3-Oxoadipate + H+  (cytosol)
   Genes: ptq:P700755_000762 or psyt:DSAG12_01232

2. (S)-3-Hydroxybutanoyl-CoA:NADP+ oxidoreductase, EC 1.1.1.157
   NADPH + H+ + Acetoacetyl-CoA ⇌ (S)-3-Hydroxybutyryl-CoA + NADP  (cytosol)
   Genes: ped:ING2D1G_1408 or abao:BEQ56_07065

3. Glutaconyl Coenzyme A Decarboxylase, EC 4.1.1.70, 7.2.4.e
   Glutaconyl-1-CoA + H+ → CO2 + Crotonyl-CoA  (cytosol)
   Genes: ped:ING2D1G_1422

Genes: ptq:P700755_000762, psyt:DSAG12_01232, ped:ING2D1G_1408, abao:BEQ56_07065, ped:ING2D1G_1422